Glyoxylate and dicarboxylate metabolism in an organism or community that the file does not name
Subsystem of bin5.mdl (vicru93/Community-scale-metabolic-modelling-in-AD), a genome-scale metabolic model of an organism or community that the file does not name. It holds 4 reactions and 8 genes.
The model file names no subsystems; reactions are grouped by the subsystem or pathway that their identifiers have in BiGG, VMH, KEGG or MetaCyc, so a group may be only a fragment of its pathway.

1. aldehyde dehydrogenase (glyoxylate, NAD)
   H2O + NAD + Glyoxalate ⇌ NADH + 2 H+ + Oxalate  (cytosol)
   Genes: bin5_SPAdes_re-assembly_contigs.fa_assembly.RAST.CDS.1908_mRNA and bin5_SPAdes_re-assembly_contigs.fa_assembly.RAST.CDS.1908
   MetaNetX MNXR100304

2. hydrogen-peroxide:hydrogen-peroxide oxidoreductase, EC 1.11.1.21, 1.11.1.6
   2 H2O + O2 → 2 H2O2  (cytosol)
   Genes: bin5_SPAdes_re-assembly_contigs.fa_assembly.RAST.CDS.10_mRNA and bin5_SPAdes_re-assembly_contigs.fa_assembly.RAST.CDS.10
   Rhea 20312, 20310; KEGG R00009; MetaNetX MNXR96455

3. Formate:NAD+ oxidoreductase, EC 1.17.1.9, 1.2.1.2
   NAD + Formate → NADH + CO2  (cytosol)
   Genes: bin5_SPAdes_re-assembly_contigs.fa_assembly.RAST.CDS.1230 and bin5_SPAdes_re-assembly_contigs.fa_assembly.RAST.CDS.1230_mRNA
   Rhea 15988; KEGG R00519; MetaNetX MNXR99475

4. 2-Phosphoglycolate phosphohydrolase, EC 3.1.3.18
   H2O + 2-Phosphoglycolate → Phosphate + Glycolate  (cytosol)
   Genes: bin5_SPAdes_re-assembly_contigs.fa_assembly.RAST.CDS.1018 and bin5_SPAdes_re-assembly_contigs.fa_assembly.RAST.CDS.1018_mRNA
   Rhea 14372, 14370; KEGG R01334; MetaNetX MNXR102543